Pantothenate and CoA biosynthesis in Finegoldia magna ATCC 29328
Subsystem of KBase model GCF_000010185.1, a genome-scale metabolic model of Finegoldia magna ATCC 29328. It holds 12 reactions and 6 genes.
The model file names no subsystems; reactions are grouped by the subsystem or pathway that their identifiers have in BiGG, VMH, KEGG or MetaCyc, so a group may be only a fragment of its pathway.

1. CoA:apo-[acyl-carrier-protein] pantetheinephosphotransferase (rxn06023_c0), EC 2.7.8.-, 2.7.8.7
   CoA + apo-ACP <=> Adenosine 3-5-bisphosphate + ACP  (cytosol)
   Genes: FMG_RS06300
   KEGG R01625

2. ATP:pantothenate 4'-phosphotransferase (rxn12510_c0), EC 2.7.1.33
   ATP + PAN <=> ADP + H+ + 4-phosphopantothenate  (cytosol)
   Genes: FMG_RS05250
   KEGG R03018

3. (R)-4'-Phosphopantothenate:L-cysteine ligase (rxn09177_c0), EC 6.3.2.5
   CTP + L-Cysteine + 4-phosphopantothenate => PPi + CMP + 2 H+ + (R)-4'-Phosphopantothenoyl-L-cysteine  (cytosol)
   Genes: FMG_RS03585
   KEGG R04231

4. N-[(R)-4'-Phosphopantothenoyl]-L-cysteine carboxy-lyase (rxn02341_c0), EC 4.1.1.36
   H+ + (R)-4'-Phosphopantothenoyl-L-cysteine => CO2 + Phosphopantetheine  (cytosol)
   Genes: FMG_RS03585
   KEGG R03269

5. ATP:pantetheine-4'-phosphate adenylyltransferase (rxn02175_c0), EC 2.7.7.3
   ATP + Phosphopantetheine <=> PPi + Dephospho-CoA  (cytosol)
   Genes: FMG_RS03675
   KEGG R03035

6. ATP:dephospho-CoA 3'-phosphotransferase (rxn00100_c0), EC 2.7.1.24
   ATP + Dephospho-CoA => ADP + CoA + H+  (cytosol)
   Genes: FMG_RS01835
   KEGG R00130

7. (R)-4'-Phosphopantothenate:L-cysteine ligase (rxn12512_c0), EC 6.3.2.5, 6.3.2.51
   ATP + L-Cysteine + 4-phosphopantothenate => PPi + AMP + 2 H+ + (R)-4'-Phosphopantothenoyl-L-cysteine  (cytosol)
   Genes: FMG_RS03585
   KEGG R04230

8. (R)-Pantoate:NADP+ 2-oxidoreductase (rxn01790_c0), EC 1.1.1.169
   NADP + Pantoate <=> NADPH + H+ + 2-Dehydropantoate  (cytosol)
   Genes: FMG_RS08275
   KEGG R02472

9. pyruvate:pyruvate acetaldehydetransferase (decarboxylating) (rxn00003_c0), EC 2.2.1.6
   2 Pyruvate + H+ => CO2 + ALCTT  (cytosol)
   KEGG R00006

10. 2,3-Dihydroxy-3-methylbutanoate:NADP+ oxidoreductase (isomerizing) (rxn02186_c0), EC 1.1.1.86
   NADPH + H+ + ALCTT => NADP + 2,3-Dihydroxy-isovalerate  (cytosol)
   KEGG R03051

11. 2,3-Dihydroxy-3-methylbutanoate hydro-lyase (rxn00898_c0), EC 4.2.1.9
   2,3-Dihydroxy-isovalerate => H2O + 3-Methyl-2-oxobutanoate  (cytosol)
   KEGG R01209

12. 5,10-Methylenetetrahydrofolate:3-methyl-2-oxobutanoate hydroxymethyltransferase (rxn00912_c0), EC 2.1.2.11
   H2O + 3-Methyl-2-oxobutanoate + 5-10-Methylenetetrahydrofolate => Tetrahydrofolate + 2-Dehydropantoate  (cytosol)
   KEGG R01226

Genes: FMG_RS03585, FMG_RS01835, FMG_RS03675, FMG_RS06300, FMG_RS05250, FMG_RS08275